Pathway: Metabolic pathways - Venturia canescens (part 6 of 9)
KEGG pathway vcan01100
Organism: Venturia canescens (Eukaryotes > Animals > Insects > Hymenoptera)
Genes are placed on KEGG's reference pathway by orthology. The organism may not use every step.

Further reactions
- dADP <=> dAMP. ATP + dAMP <=> ADP + dADP (R01547, EC 2.7.4.3). Catalysed by adenylate kinase: 122411679, Ak1, Ak2; adenylate kinase: Ak6.
- dAMP <=> Deoxyadenosine. dAMP + H2O <=> Deoxyadenosine + Orthophosphate (R02088, EC 3.1.3.5, 3.1.3.89). Catalysed by 5'-nucleotidase: Nt5b; 5'-deoxynucleotidase: 122412121; 5'-nucleotidase: 122413969, 122417751.
- Deoxyadenosine <=> Deoxyinosine. Deoxyadenosine + H2O <=> Deoxyinosine + Ammonia (R02556, EC 3.5.4.4). Catalysed by adenosine deaminase CECR1: 122417739.
- Deoxyadenosine <=> Adenine. Deoxyadenosine + Orthophosphate <=> Adenine + 2-Deoxy-D-ribose 1-phosphate (R02557, EC 2.4.2.1). Catalysed by purine-nucleoside phosphorylase: 122418015.
- dAMP <=> Deoxyadenosine. ATP + Deoxyadenosine <=> ADP + dAMP (R02089, EC 2.7.1.145). Catalysed by deoxynucleoside kinase: dnk.
- Sulfite <=> Sulfate. Sulfite + Oxygen + H2O <=> Sulfate + Hydrogen peroxide (R00533, EC 1.8.3.1). Catalysed by sulfite oxidase: shop (122406952).
- Hydrogen sulfide <=> S-Sulfanylglutathione. Hydrogen sulfide + Glutathione + Quinone <=> S-Sulfanylglutathione + Hydroquinone (R11929, EC 1.8.5.8). Catalysed by eukaryotic sulfide quinone oxidoreductase: Sqor (122413212).
- S-Sulfanylglutathione <=> Sulfite. S-Sulfanylglutathione + Oxygen + H2O <=> Glutathione + Sulfite (R08678, EC 1.13.11.18). Catalysed by sulfur dioxygenase: 122418425.
- Cob(I)yrinate a,c diamide <=> Adenosyl cobyrinate a,c diamide. Cob(I)yrinate a,c diamide + ATP <=> Adenosyl cobyrinate a,c diamide + Triphosphate (R05220, EC 2.5.1.17). Catalysed by cob(I)alamin adenosyltransferase: 122415346.
- 1-(5'-Phosphoribosyl)-5-amino-4-imidazolecarboxamide <=> 5-Amino-4-imidazolecarboxyamide. 1-(5'-Phosphoribosyl)-5-amino-4-imidazolecarboxamide + Diphosphate <=> 5-Amino-4-imidazolecarboxyamide + 5-Phospho-alpha-D-ribose 1-diphosphate (R04378, EC 2.4.2.7). Catalysed by adenine phosphoribosyltransferase: Aprt.
- Hypoxanthine <=> Deoxyinosine. Deoxyinosine + Orthophosphate <=> Hypoxanthine + 2-Deoxy-D-ribose 1-phosphate (R02748, EC 2.4.2.1). Catalysed by purine-nucleoside phosphorylase: 122418015.
- IMP <=> GMP. IMP + Ammonia + NADP+ <=> GMP + NADPH + H+ (R01134, EC 1.7.1.7). Catalysed by GMP reductase: 122411901.
- Dimethylallyl diphosphate <=> tRNA containing 6-isopentenyladenosine. Dimethylallyl diphosphate + tRNA adenine <=> Diphosphate + tRNA containing 6-isopentenyladenosine (R01122, EC 2.5.1.75). Catalysed by tRNA dimethylallyltransferase: 122415145.
- 3-Methyl-2-oxobutanoic acid <=> [Dihydrolipoyllysine-residue (2-methylpropanoyl)transferase] S-(2-methylpropanoyl)dihydrolipoyllysine. 3-Methyl-2-oxobutanoic acid + Enzyme N6-(lipoyl)lysine <=> [Dihydrolipoyllysine-residue (2-methylpropanoyl)transferase] S-(2-methylpropanoyl)dihydrolipoyllysine + CO2 (R01701, EC 1.2.4.4). Catalysed by 2-oxoisovalerate dehydrogenase E1 component subunit alpha: BckdhA; 2-oxoisovalerate dehydrogenase E1 component subunit beta: BckdhB.
- 2-Oxobutanoate <=> 2-(alpha-Hydroxypropyl)thiamine diphosphate. 2-Oxobutanoate + Thiamin diphosphate <=> 2-(alpha-Hydroxypropyl)thiamine diphosphate + CO2 (R10996, EC 1.2.4.4). Catalysed by 2-oxoisovalerate dehydrogenase E1 component subunit alpha: BckdhA; 2-oxoisovalerate dehydrogenase E1 component subunit beta: BckdhB.
- 2-(alpha-Hydroxypropyl)thiamine diphosphate <=> Enzyme N6-(S-propyldihydrolipoyl)lysine. 2-(alpha-Hydroxypropyl)thiamine diphosphate + Enzyme N6-(lipoyl)lysine <=> Enzyme N6-(S-propyldihydrolipoyl)lysine + Thiamin diphosphate (R10997, EC 1.2.4.4). Catalysed by 2-oxoisovalerate dehydrogenase E1 component subunit alpha: BckdhA; 2-oxoisovalerate dehydrogenase E1 component subunit beta: BckdhB.
- (S)-3-Methyl-2-oxopentanoic acid <=> [Dihydrolipoyllysine-residue (2-methylpropanoyl)transferase] S-(2-methylbutanoyl)dihydrolipoyllysine. (S)-3-Methyl-2-oxopentanoic acid + Enzyme N6-(lipoyl)lysine <=> [Dihydrolipoyllysine-residue (2-methylpropanoyl)transferase] S-(2-methylbutanoyl)dihydrolipoyllysine + CO2 (R04225, EC 1.2.4.4). Catalysed by 2-oxoisovalerate dehydrogenase E1 component subunit alpha: BckdhA; 2-oxoisovalerate dehydrogenase E1 component subunit beta: BckdhB.
- (S)-2-Methylbutanoyl-CoA <=> [Dihydrolipoyllysine-residue (2-methylpropanoyl)transferase] S-(2-methylbutanoyl)dihydrolipoyllysine. (S)-2-Methylbutanoyl-CoA + Enzyme N6-(dihydrolipoyl)lysine <=> CoA + [Dihydrolipoyllysine-residue (2-methylpropanoyl)transferase] S-(2-methylbutanoyl)dihydrolipoyllysine (R03174, EC 2.3.1.168). Catalysed by 2-oxoisovalerate dehydrogenase E2 component (dihydrolipoyl transacylase): Dbct.
- D-Fructose <=> D-Fructose 6-phosphate. ATP + D-Fructose <=> ADP + D-Fructose 6-phosphate (R00760, EC 2.7.1.1). Catalysed by hexokinase: Hex-A, 122409533.
- D-Fructose <=> D-Fructose 1-phosphate. ATP + D-Fructose <=> ADP + D-Fructose 1-phosphate (R00866, EC 2.7.1.3). Catalysed by ketohexokinase: 122416497.
- D-Fructose 1-phosphate <=> Glycerone phosphate. D-Fructose 1-phosphate <=> Glycerone phosphate + D-Glyceraldehyde (R02568, EC 4.1.2.13). Catalysed by fructose-bisphosphate aldolase, class I: Ald1, 122406305.
- alpha-D-Glucose <=> beta-D-Glucose (R01602, EC 5.1.3.3). Catalysed by aldose 1-epimerase: 122415671, 122416572, 122419540.
- beta-D-Glucose <=> beta-D-Glucose 6-phosphate. ATP + beta-D-Glucose <=> ADP + beta-D-Glucose 6-phosphate (R01600, EC 2.7.1.1). Catalysed by hexokinase: Hex-A, 122409533.
- beta-D-Glucose <=> beta-D-Glucose 6-phosphate. beta-D-Glucose + ADP <=> beta-D-Glucose 6-phosphate + AMP (R09086, EC 2.7.1.147). Catalysed by ADP-dependent glucokinase: 122415657.
- CMP <=> Cytidine. CMP + H2O <=> Cytidine + Orthophosphate (R00511, EC 3.1.3.5, 3.1.3.91). Catalysed by 5'-nucleotidase: Nt5b; 5'-nucleotidase: 122413969, 122417751; 7-methylguanosine nucleotidase: cN-IIIB (122405863).
- Cytidine <=> Uridine. Cytidine + H2O <=> Uridine + Ammonia (R01878, EC 3.5.4.5). Catalysed by cytidine deaminase: 122405893.
- Malonate <=> Malonyl-CoA. ATP + Malonate + CoA <=> AMP + Diphosphate + Malonyl-CoA (R12300, EC 6.2.1.76, 6.2.1.-). Catalysed by malonyl-CoA/methylmalonyl-CoA synthetase: Acsf3.
- Uracil <=> Pseudouridine 5'-phosphate. Uracil + D-Ribose 5-phosphate <=> Pseudouridine 5'-phosphate + H2O (R01055, EC 4.2.1.70). Catalysed by pseudouridylate synthase / pseudouridine kinase: 122415631.
- CMP <=> Cytidine. ATP + Cytidine <=> ADP + CMP (R00513, EC 2.7.1.48). Catalysed by uridine kinase: Uck (122410726), l(2)k01209 (122418156).
- CMP <=> Cytidine. UTP + Cytidine <=> UDP + CMP (R00516). Catalysed by uridine kinase: Uck, l(2)k01209.
- CMP <=> Cytidine. GTP + Cytidine <=> GDP + CMP (R00517, EC 2.7.1.48). Catalysed by uridine kinase: Uck, l(2)k01209.
- CMP <=> Cytidine. dATP + Cytidine <=> dADP + CMP (R01548). Catalysed by uridine kinase: Uck, l(2)k01209.
- CMP <=> Cytidine. dGTP + Cytidine <=> dGDP + CMP (R02091). Catalysed by uridine kinase: Uck, l(2)k01209.
- CMP <=> Cytidine. dCTP + Cytidine <=> dCDP + CMP (R02371). Catalysed by uridine kinase: Uck, l(2)k01209.
- CMP <=> Cytidine. dUTP + Cytidine <=> dUDP + CMP (R02372). Catalysed by uridine kinase: Uck, l(2)k01209.
- CDP <=> CMP. ATP + CMP <=> ADP + CDP (R00512, EC 2.7.4.14). Catalysed by UMP-CMP kinase: Dak1.
- dUDP <=> dUMP. ATP + dUMP <=> ADP + dUDP (R02098, EC 2.7.4.9). Catalysed by dTMP kinase: 122411978.
- dUMP <=> dCMP. dCMP + H2O <=> dUMP + Ammonia (R01663, EC 3.5.4.12). Catalysed by dCMP deaminase: 122406691.
- D-Proline <=> 1-Pyrroline-2-carboxylate. D-Proline + Oxygen <=> 1-Pyrroline-2-carboxylate + Hydrogen peroxide (R02894, EC 1.4.3.3). Catalysed by D-amino-acid oxidase: Daao2.
- L-Serine <=> L-Cysteine. L-Serine + Hydrogen sulfide <=> L-Cysteine + H2O (R00891, EC 4.2.1.22). Catalysed by cystathionine beta-synthase: Cbs.
- L-Serine <=> 5,10-Methylenetetrahydromethanopterin. L-Serine + 5,6,7,8-Tetrahydromethanopterin <=> 5,10-Methylenetetrahydromethanopterin + Glycine + H2O (R09099, EC 2.1.2.1). Catalysed by glycine hydroxymethyltransferase: Shmt.
- UDP-N-acetyl-alpha-D-glucosamine <=> Chitin. UDP-N-acetyl-alpha-D-glucosamine + Chitin <=> UDP + Chitin (R02335, EC 2.4.1.16). Catalysed by chitin synthase: 122415825, kkv (122416108).
- Chitin <=> N-Acetyl-D-glucosamine. Chitin + H2O <=> N-Acetyl-D-glucosamine + Chitin (R01206, EC 3.2.1.14). Catalysed by chitinase: Cht10 (122406476), 122411905, 122411924, 122412123, 122412266, 122412267, 122412311, 122413352, Cht7 (122414526), 122417032.
- Chitin <=> Chitobiose. Chitin + H2O <=> Chitobiose + Chitin (R02334, EC 3.2.1.14). Catalysed by chitinase: Cht10, 122411905, 122411924, 122412123, 122412266, 122412267, 122412311, 122413352, Cht7, 122417032.
- Chitobiose <=> N-Acetyl-D-glucosamine. Chitobiose + H2O <=> 2 N-Acetyl-D-glucosamine (R00022, EC 3.2.1.52). Catalysed by hexosaminidase: Hexo2, 122416105, Hexo1.
- Uroporphyrinogen I <=> Coproporphyrinogen I. Uroporphyrinogen I <=> Coproporphyrinogen I + 4 CO2 (R04972, EC 4.1.1.37). Catalysed by uroporphyrinogen decarboxylase: Urod.
- Heme <=> Biliverdin. Heme + 3 [Reduced NADPH---hemoprotein reductase] + 3 Oxygen <=> Biliverdin + CO + Fe2+ + 3 [Oxidized NADPH---hemoprotein reductase] + 3 H2O (R00311, EC 1.14.14.18). Catalysed by heme oxygenase 2: Ho (122416480).
- Heme <=> Cytochrome c. Cytochrome c <=> Apocytochrome c + Heme (R02480, EC 4.4.1.17). Catalysed by cytochrome c heme-lyase: Cchl (122405810).
- Heme <=> Heme O. Heme + H2O + trans,trans-Farnesyl diphosphate <=> Heme O + Diphosphate (R07411, EC 2.5.1.141). Catalysed by heme o synthase: Cox10 (122414708).
- Heme O <=> Heme A. Heme O + H2O + 2 Acceptor <=> Heme A + 2 Reduced acceptor (R07412, EC 1.17.99.9). Catalysed by heme a synthase: 122406160.
- L-Proline <=> Hydroxyproline. L-Proline + 2-Oxoglutarate + Oxygen <=> Hydroxyproline + Succinate + CO2 (R01252, EC 1.14.11.2). Catalysed by prolyl 4-hydroxylase: PH4alphaEFB (122409413).
- Hydroxyproline <=> L-1-Pyrroline-3-hydroxy-5-carboxylate. Hydroxyproline + NAD+ <=> L-1-Pyrroline-3-hydroxy-5-carboxylate + NADH + H+ (R03291, EC 1.5.1.2). Catalysed by pyrroline-5-carboxylate reductase: P5cr, 122409544.
- Hydroxyproline <=> L-1-Pyrroline-3-hydroxy-5-carboxylate. Hydroxyproline + NADP+ <=> L-1-Pyrroline-3-hydroxy-5-carboxylate + NADPH + H+ (R03293, EC 1.5.1.2). Catalysed by pyrroline-5-carboxylate reductase: P5cr, 122409544.
- alpha-D-Ribose 1-phosphate <=> D-Ribose 5-phosphate (R01057, EC 5.4.2.2, 5.4.2.7). Catalysed by phosphoglucomutase: Pgm1; phosphoglucomutase / phosphopentomutase: Pgm2a.
- UMP <=> Uridine. UMP + H2O <=> Uridine + Orthophosphate (R00963, EC 3.1.3.5). Catalysed by 5'-nucleotidase: Nt5b; 5'-nucleotidase: 122413969, 122417751.
- UMP <=> Uridine. UTP + Uridine <=> UDP + UMP (R00967). Catalysed by uridine kinase: Uck, l(2)k01209.
- UMP <=> Uridine. GTP + Uridine <=> GDP + UMP (R00968, EC 2.7.1.48). Catalysed by uridine kinase: Uck, l(2)k01209.
- UMP <=> Uridine. ITP + Uridine <=> IDP + UMP (R00970). Catalysed by uridine kinase: Uck, l(2)k01209.
- UMP <=> Uridine. dGTP + Uridine <=> dGDP + UMP (R01880). Catalysed by uridine kinase: Uck, l(2)k01209.
- UMP <=> Uridine. dTTP + Uridine <=> dTDP + UMP (R02097). Catalysed by uridine kinase: Uck, l(2)k01209.
- UMP <=> Uridine. dCTP + Uridine <=> dCDP + UMP (R02327). Catalysed by uridine kinase: Uck, l(2)k01209.
- UMP <=> Uridine. dUTP + Uridine <=> dUDP + UMP (R02332). Catalysed by uridine kinase: Uck, l(2)k01209.
- Riboflavin <=> FMN. FMN + H2O <=> Riboflavin + Orthophosphate (R00548, EC 3.1.3.2). Catalysed by low molecular weight phosphotyrosine protein phosphatase: 122413268, 122413269; lysosomal acid phosphatase: 122412021, 122414250.
- Thiamin diphosphate <=> Thiamin triphosphate. Thiamin diphosphate + ADP <=> Thiamin triphosphate + AMP (R11319, EC 2.7.4.3). Catalysed by adenylate kinase: 122411679, Ak1, Ak2.
- 1-Phosphatidyl-D-myo-inositol <=> Inositol 1-phosphate. 1-Phosphatidyl-D-myo-inositol + H2O <=> Inositol 1-phosphate + 1,2-Diacyl-sn-glycerol (R03332, EC 3.1.4.11). Catalysed by phosphatidylinositol phospholipase C, gamma-1: sl; phosphatidylinositol phospholipase C, beta: Plc21C, 122414274, 122417842; phosphatidylinositol phospholipase C, epsilon: 122410222.
- Inositol 1-phosphate <=> myo-Inositol. Inositol 1-phosphate + H2O <=> myo-Inositol + Orthophosphate (R01185, EC 3.1.3.25). Catalysed by myo-inositol-1(or 4)-monophosphatase: 122411210, 122411212, 122411213, 122411214, 122417246.
- myo-Inositol + CDP-diacylglycerol <=> 1-Phosphatidyl-D-myo-inositol. CDP-diacylglycerol + myo-Inositol <=> CMP + 1-Phosphatidyl-D-myo-inositol (R01802, EC 2.7.8.11). Catalysed by CDP-diacylglycerol--inositol 3-phosphatidyltransferase: Pis (122406666).
- 1-Phosphatidyl-D-myo-inositol <=> 1-Phosphatidyl-1D-myo-inositol 3-phosphate. ATP + 1-Phosphatidyl-D-myo-inositol <=> ADP + 1-Phosphatidyl-1D-myo-inositol 3-phosphate (R03362, EC 2.7.1.137, 2.7.1.154). Catalysed by phosphatidylinositol 3-kinase: Pi3K59F (122412517); phosphatidylinositol-4-phosphate 3-kinase: Pi3K68D (122405965).
- 1-Phosphatidyl-D-myo-inositol <=> 1-Phosphatidyl-1D-myo-inositol 3-phosphate. 1-Phosphatidyl-1D-myo-inositol 3-phosphate + H2O <=> 1-Phosphatidyl-D-myo-inositol + Orthophosphate (R03363, EC 3.1.3.67). Catalysed by phosphatidylinositol-3,4,5-trisphosphate 3-phosphatase and dual-specificity protein phosphatase PTEN: Pten (122411237).
- 1-Phosphatidyl-D-myo-inositol <=> 1-Phosphatidyl-1D-myo-inositol 4-phosphate. 1-Phosphatidyl-1D-myo-inositol 4-phosphate + H2O <=> 1-Phosphatidyl-D-myo-inositol + Orthophosphate (R11680, EC 3.1.3.-). Catalysed by phosphatidylinositol 4-phosphatase: Sac1 (122405877); phosphatidylinositol 4-phosphatase: sp3 (122410690).
- 1-Phosphatidyl-1D-myo-inositol 4-phosphate <=> 1-Phosphatidyl-D-myo-inositol 4,5-bisphosphate. 1-Phosphatidyl-D-myo-inositol 4,5-bisphosphate + H2O <=> 1-Phosphatidyl-1D-myo-inositol 4-phosphate + Orthophosphate (R04404, EC 3.1.3.36). Catalysed by inositol polyphosphate 5-phosphatase INPP5B/F: Ocrl (122416864); inositol polyphosphate 5-phosphatase INPP5E: INPP5E (122414876); synaptojanin: Synj (122413061).
- 1-Phosphatidyl-1D-myo-inositol 4-phosphate <=> 1-Phosphatidyl-1D-myo-inositol 3,4-bisphosphate. ATP + 1-Phosphatidyl-1D-myo-inositol 4-phosphate <=> ADP + 1-Phosphatidyl-1D-myo-inositol 3,4-bisphosphate (R05795, EC 2.7.1.154). Catalysed by phosphatidylinositol-4-phosphate 3-kinase: Pi3K68D.
- 1-Phosphatidyl-1D-myo-inositol 3,4-bisphosphate <=> 1-Phosphatidyl-1D-myo-inositol 3-phosphate. 1-Phosphatidyl-1D-myo-inositol 3,4-bisphosphate + H2O <=> 1-Phosphatidyl-1D-myo-inositol 3-phosphate + Orthophosphate (R07299, EC 3.1.3.66). Catalysed by inositol polyphosphate-4-phosphatase: 122417260.
- (GlcN)1 (Ino(acyl)-P)1 (Man)3 (EtN)1 (P)1 <=> (GlcN)1 (Ino(acyl)-P)1 (Man)4 (EtN)1 (P)1. Dolichyl phosphate D-mannose + G00149 <=> Dolichyl phosphate + G00140 (R07129, EC 2.4.1.-). Catalysed by GPI mannosyltransferase 4: PIG-Z (122416151).
- (GlcN)1 (Ino(acyl)-P)1 (Man)4 (EtN)1 (P)1 <=> (GlcN)1 (Ino(acyl)-P)1 (Man)4 (EtN)2 (P)2. Phosphatidylethanolamine + G00140 <=> 1,2-Diacyl-sn-glycerol + G00141 (R05923, EC 2.7.-.-). Catalysed by GPI ethanolamine phosphate transferase 2/3 subunit F: PIG-F; GPI ethanolamine phosphate transferase 3 subunit O: PIG-O.
- (GlcN)1 (Ino(acyl)-P)1 (Man)4 (EtN)2 (P)2 <=> (GlcN)1 (Ino(acyl)-P)1 (Man)4 (EtN)3 (P)3. Phosphatidylethanolamine + G00141 <=> 1,2-Diacyl-sn-glycerol + G00151 (R05924, EC 2.7.-.-). Catalysed by GPI ethanolamine phosphate transferase 2/3 subunit F: PIG-F; ethanolamine phosphate transferase 2 subunit G: PIG-G.
- 2-Polyprenyl-6-methoxyphenol <=> 2-Polyprenyl-6-methoxy-1,4-benzoquinone. 2-Polyprenyl-6-methoxyphenol + Oxygen <=> 2-Polyprenyl-6-methoxy-1,4-benzoquinone + H2O (R08773, EC 1.14.13.-). Catalysed by 4-hydroxy-3-polyprenylbenzoate 5-hydroxylase / 2-methoxy-6-polyprenylphenol 4-hydroxylase: Coq6.
- 2-Polyprenyl-6-methoxy-1,4-benzoquinone <=> 2-Polyprenyl-3-methyl-6-methoxy-1,4-benzoquinone. 2-Polyprenyl-6-methoxy-1,4-benzoquinone + S-Adenosyl-L-methionine <=> 2-Polyprenyl-3-methyl-6-methoxy-1,4-benzoquinone + S-Adenosyl-L-homocysteine (R08774). Catalysed by 2-methoxy-6-polyprenyl-1,4-benzoquinol methylase: Coq5.
- 2-Polyprenyl-3-methyl-6-methoxy-1,4-benzoquinone <=> 2-Polyprenyl-3-methyl-5-hydroxy-6-methoxy-1,4-benzoquinone. 2-Polyprenyl-3-methyl-6-methoxy-1,4-benzoquinone + Reduced acceptor + Oxygen <=> 2-Polyprenyl-3-methyl-5-hydroxy-6-methoxy-1,4-benzoquinone + Acceptor + H2O (R08775, EC 1.14.13.-). Catalysed by 3-demethoxyubiquinol 3-hydroxylase: Coq7.
- L-Homocysteine <=> L-Methionine. S-Methyl-L-methionine + L-Homocysteine <=> 2 L-Methionine (R11063, EC 2.1.1.10). Catalysed by homocysteine S-methyltransferase: 122405974, 122409987.
- Sucrose <=> D-Glucose + D-Fructose. Sucrose + H2O <=> D-Fructose + D-Glucose (R00801, EC 3.2.1.20). Catalysed by alpha-glucosidase: Hbg2 (122407117), 122407124, 122407129, 122408385, Hbg3 (122408386); lysosomal alpha-glucosidase: 122411992, 122416012.
- alpha,alpha-Trehalose <=> D-Glucose. alpha,alpha-Trehalose + H2O <=> 2 D-Glucose (R00010, EC 3.2.1.28). Catalysed by alpha,alpha-trehalase: 122414369, 122415176.
- UDP-glucose <=> alpha,alpha'-Trehalose 6-phosphate. UDP-glucose + alpha-D-Glucose 6-phosphate <=> UDP + alpha,alpha'-Trehalose 6-phosphate (R02737, EC 2.4.1.15). Catalysed by trehalose 6-phosphate synthase/phosphatase: Tps1 (122411993).
- alpha,alpha'-Trehalose 6-phosphate <=> alpha,alpha-Trehalose. alpha,alpha'-Trehalose 6-phosphate + H2O <=> alpha,alpha-Trehalose + Orthophosphate (R02778, EC 3.1.3.12). Catalysed by trehalose 6-phosphate synthase/phosphatase: Tps1.
- Cellulose <=> Cellodextrin. Cellulose + H2O <=> Cellulose + Cellodextrin (R11307, EC 3.2.1.4). Catalysed by endoglucanase: 122406397.
- Cellodextrin <=> Cellobiose (R11308, EC 3.2.1.4). Catalysed by endoglucanase: 122406397.
- UDP-glucuronate <=> D-Glucuronate. UDP-glucuronate + H2O <=> UDP + D-Glucuronate (R08615, EC 2.4.1.17). Catalysed by glucuronosyltransferase: 122406101, 122406911, 122406912, 122414943.
- D-Glucuronolactone <=> D-Glucarate. D-Glucuronolactone + NAD+ + 2 H2O <=> D-Glucarate + NADH + H+ (R02957, EC 1.2.1.3). Catalysed by aldehyde dehydrogenase (NAD+): Aldh, 122415823, 122416038, 122416060; aldehyde dehydrogenase family 7 member A1: Aldh7A1.
- L-Arabitol <=> L-Arabinose. L-Arabitol + NAD+ <=> L-Arabinose + NADH + H+ (R01758, EC 1.1.1.21). Catalysed by aldehyde reductase: 122419043, 122419045.
- L-Arabitol <=> L-Arabinose. L-Arabitol + NADP+ <=> L-Arabinose + NADPH + H+ (R01759, EC 1.1.1.21). Catalysed by aldehyde reductase: 122419043, 122419045.
- (GlcNAc)3 (Man)3 (Asn)1 <=> (GlcNAc)3 (LFuc)1 (Man)3 (Asn)1. GDP-L-fucose + G00014 <=> GDP + G10770 (R09319, EC 2.4.1.68). Catalysed by glycoprotein 6-alpha-L-fucosyltransferase: FucT6.
- (Gal)1 (GlcNAc)3 (LFuc)1 (Man)3 (Asn)1 <=> (Gal)1 (GlcNAc)2 (LFuc)1 (Man)3 (Asn)1. G13057 + H2O <=> N-Acetyl-D-glucosamine + G13058 (R09323, EC 3.2.1.52). Catalysed by hexosaminidase: 122410080, 122413418.
- (Gal)1 (GlcNAc)2 (LFuc)1 (Man)3 (Asn)1 <=> (Gal)1 (GlcNAc)2 (LFuc)2 (Man)3 (Asn)1. GDP-L-fucose + G13058 <=> GDP + G13059 (R09324, EC 2.4.1.-). Catalysed by alpha-1,3-fucosyltransferase: FucTC (122414603).
- (GlcNAc)3 (LFuc)1 (Man)3 (Asn)1 <=> (GlcNAc)3 (LFuc)2 (Man)3. GDP-L-fucose + G10770 <=> GDP + G05477 (R11318, EC 2.4.1.214). Catalysed by glycoprotein 3-alpha-L-fucosyltransferase: FucTA (122409148).
- (GlcNAc)3 (LFuc)2 (Man)3 <=> (GlcNAc)2 (LFuc)2 (Man)3 (Asn)1. G05477 + H2O <=> G10920 + N-Acetyl-D-glucosamine (R11317, EC 3.2.1.52). Catalysed by beta-hexosaminidase Fdl: fdl (122417896).
- (GlcNAc)4 (Man)3 (Xyl)1 (Asn)1 <=> (GlcNAc)4 (LFuc)1 (Man)3 (Xyl)1 (Asn)1. GDP-L-fucose + G00179 <=> GDP + G13056 (R09318, EC 2.4.1.214). Catalysed by glycoprotein 3-alpha-L-fucosyltransferase: FucTA.
- Indole-3-acetaldehyde <=> Indole-3-acetate. Indole-3-acetaldehyde + NAD+ + H2O <=> Indole-3-acetate + NADH + H+ (R02678, EC 1.2.1.3). Catalysed by aldehyde dehydrogenase (NAD+): Aldh, 122415823, 122416038, 122416060; aldehyde dehydrogenase family 7 member A1: Aldh7A1.
- 3,4-Dihydroxy-L-phenylalanine <=> 3,4-Dihydroxyphenylacetaldehyde. 3,4-Dihydroxy-L-phenylalanine + Oxygen + H2O <=> 3,4-Dihydroxyphenylacetaldehyde + CO2 + Ammonia + Hydrogen peroxide (R11916, EC 4.1.1.107). Catalysed by 3,4-dihydroxyphenylacetaldehyde synthase: 122411083.
- 3,4-Dihydroxyphenylacetaldehyde <=> 3,4-Dihydroxyphenylacetate. 3,4-Dihydroxyphenylacetaldehyde + NAD+ + H2O <=> 3,4-Dihydroxyphenylacetate + NADH + H+ (R03300, EC 1.2.1.5). Catalysed by aldehyde dehydrogenase (NAD(P)+): Aldh-III.
- 3,4-Dihydroxyphenylacetaldehyde <=> 3,4-Dihydroxyphenylacetate. 3,4-Dihydroxyphenylacetaldehyde + NADP+ + H2O <=> 3,4-Dihydroxyphenylacetate + NADPH + H+ (R03302, EC 1.2.1.5). Catalysed by aldehyde dehydrogenase (NAD(P)+): Aldh-III.
- Formylanthranilate <=> Anthranilate. Formylanthranilate + H2O <=> Formate + Anthranilate (R00988, EC 3.5.1.9). Catalysed by arylformamidase: KFase.
- L-Kynurenine <=> 4-(2-Aminophenyl)-2,4-dioxobutanoate. L-Kynurenine + 2-Oxoglutarate <=> 4-(2-Aminophenyl)-2,4-dioxobutanoate + L-Glutamate (R01956, EC 2.6.1.7). Catalysed by kynurenine---oxoglutarate transaminase / cysteine-S-conjugate beta-lyase / glutamine---phenylpyruvate transaminase: Kyat; kynurenine/2-aminoadipate aminotransferase: 122405741, 122409859, 122414829.
- 3-Hydroxyanthranilate <=> Cinnavalininate. 2 3-Hydroxyanthranilate + 4 Oxygen <=> Cinnavalininate + 2 Superoxide + 2 Hydrogen peroxide + 2 H+ (R02670, EC 1.11.1.6). Catalysed by catalase: Cat.
- Nicotinate D-ribonucleotide <=> Nicotinate. Nicotinate D-ribonucleotide + Diphosphate + ADP + Orthophosphate <=> Nicotinate + 5-Phospho-alpha-D-ribose 1-diphosphate + ATP + H2O + H+ (R01724, EC 6.3.4.21). Catalysed by nicotinate phosphoribosyltransferase: Naprt (122415633).
- Nicotinate D-ribonucleotide <=> Nicotinate D-ribonucleoside. Nicotinate D-ribonucleotide + H2O <=> Nicotinate D-ribonucleoside + Orthophosphate (R03346, EC 3.1.3.5). Catalysed by 5'-nucleotidase: Nt5b; 5'-nucleotidase: 122413969, 122417751.
- Nicotinate D-ribonucleoside <=> Nicotinate. Nicotinate D-ribonucleoside + Orthophosphate <=> Nicotinate + alpha-D-Ribose 1-phosphate + H+ (R02295, EC 2.4.2.1). Catalysed by purine-nucleoside phosphorylase: 122418015.
- Nicotinate D-ribonucleotide <=> Nicotinate D-ribonucleoside. Nicotinate D-ribonucleotide + ADP <=> Nicotinate D-ribonucleoside + ATP (R03347, EC 2.7.1.173). Catalysed by nicotinamide/nicotinate riboside kinase: Nrk1 (122418088).
- NAD+ <=> Nicotinamide. NAD+ + H2O <=> Nicotinamide + ADP-ribose (R00102, EC 3.2.2.6). Catalysed by NAD(+) hydrolase SARM1: Sarm (122415143).
- NAD+ <=> NADP+. ATP + NAD+ <=> ADP + NADP+ (R00104, EC 2.7.1.23). Catalysed by NAD+ kinase: 122414029, Nadk2 (122418482).
- NAD+ <=> Nicotinamide. NAD+ + Histone N6-acetyl-L-lysine + H2O <=> Nicotinamide + Histone-L-lysine + O-Acetyl-ADP-ribose + H+ (R10633, EC 2.3.1.286). Catalysed by NAD-dependent protein deacetylase sirtuin 1: Sirt1 (122409283); NAD-dependent protein deacetylase sirtuin 2: Sirt2 (122410407); NAD-dependent protein deacetylase/lipoamidase sirtuin 4: Sirt4 (122419160); NAD-dependent protein deacetylase sirtuin 5: 122410443; NAD-dependent protein deacetylase sirtuin 6: Sirt6 (122417207); NAD-dependent protein deacetylase sirtuin 7: Sirt7 (122413911).
- NAD+ <=> Nicotinamide. NAD+ + Protein N6-acetyl-L-lysine + H2O <=> Nicotinamide + Protein lysine + O-Acetyl-ADP-ribose + H+ (R10634, EC 2.3.1.286). Catalysed by NAD-dependent protein deacetylase sirtuin 1: Sirt1; NAD-dependent protein deacetylase sirtuin 2: Sirt2; NAD-dependent protein deacetylase/lipoamidase sirtuin 4: Sirt4; NAD-dependent protein deacetylase sirtuin 5: 122410443; NAD-dependent protein deacetylase sirtuin 6: Sirt6; NAD-dependent protein deacetylase sirtuin 7: Sirt7.
- dGDP <=> dGTP. dGTP + Pyruvate <=> dGDP + Phosphoenolpyruvate (R01858, EC 2.7.1.40). Catalysed by pyruvate kinase: 122409657, 122410227.
- dGDP <=> dGMP. ATP + dGMP <=> ADP + dGDP (R02090, EC 2.7.4.8). Catalysed by guanylate kinase: 122412455.
- dCDP <=> dCMP. ATP + dCMP <=> ADP + dCDP (R01665, EC 2.7.4.14). Catalysed by UMP-CMP kinase: Dak1.
- Links Enzyme N6-(lipoyl)lysine + 4-Methyl-2-oxopentanoate and [Dihydrolipoyllysine-residue (2-methylpropanoyl)transferase] S-(3-methylbutanoyl)dihydrolipoyllysine. 4-Methyl-2-oxopentanoate + Enzyme N6-(lipoyl)lysine <=> [Dihydrolipoyllysine-residue (2-methylpropanoyl)transferase] S-(3-methylbutanoyl)dihydrolipoyllysine + CO2 (R01702, EC 1.2.4.4). Catalysed by 2-oxoisovalerate dehydrogenase E1 component subunit alpha: BckdhA; 2-oxoisovalerate dehydrogenase E1 component subunit beta: BckdhB.
- L-Arginine <=> N(omega)-Hydroxyarginine. L-Arginine + Oxygen + NADPH + H+ <=> N(omega)-Hydroxyarginine + NADP+ + H2O (R00558, EC 1.14.13.39). Catalysed by nitric-oxide synthase, brain: Nos (122409051).
- N(omega)-Hydroxyarginine <=> Nitric oxide. NADPH + 2 N(omega)-Hydroxyarginine + 2 Oxygen + H+ <=> NADP+ + 2 Nitric oxide + 2 L-Citrulline + 2 H2O (R00111, EC 1.14.13.39). Catalysed by nitric-oxide synthase, brain: Nos.
- 4-Aminobutanoate <=> Homocarnosine. Homocarnosine + H2O <=> 4-Aminobutanoate + L-Histidine (R01992, EC 3.4.13.18). Catalysed by cytosolic nonspecific dipeptidase: 122413683, Cndp2.
- D-Arginine <=> 5-Guanidino-2-oxopentanoate. D-Arginine + H2O + Oxygen <=> 5-Guanidino-2-oxopentanoate + Ammonia + Hydrogen peroxide (R02923, EC 1.4.3.3). Catalysed by D-amino-acid oxidase: Daao2.
- L-Citrulline <=> L-Arginine. 2 L-Arginine + 4 Oxygen + 3 NADPH + 3 H+ <=> 2 Nitric oxide + 2 L-Citrulline + 3 NADP+ + 4 H2O (R00557, EC 1.14.13.39). Catalysed by nitric-oxide synthase, brain: Nos.
- Pyridoxal phosphate <=> Pyridoxamine phosphate. Pyridoxamine phosphate + H2O + Oxygen <=> Pyridoxal phosphate + Ammonia + Hydrogen peroxide (R00277, EC 1.4.3.5). Catalysed by pyridoxamine 5'-phosphate oxidase: 122407497, 122407580.
- Pyridoxamine phosphate <=> Pyridoxamine. ATP + Pyridoxamine <=> ADP + Pyridoxamine phosphate (R02493, EC 2.7.1.35). Catalysed by pyridoxine kinase: Pdxk.
- Pyridoxamine phosphate <=> Pyridoxamine. Pyridoxamine + Orthophosphate <=> Pyridoxamine phosphate + H2O (R02494, EC 3.1.3.74). Catalysed by pyridoxal phosphate phosphatase PHOSPHO2: 122409429, 122409441.
- D-Glucono-1,5-lactone <=> D-Glucose. D-Glucose + Quinone <=> D-Glucono-1,5-lactone + Hydroquinone (R00305, EC 1.1.5.9). Catalysed by glucose 1-dehydrogenase (FAD, quinone): Gld (122406011), 122407858, 122409900, 122409901.
- Tryptamine <=> Indole-3-acetaldehyde. Tryptamine + H2O + Oxygen <=> Indole-3-acetaldehyde + Ammonia + Hydrogen peroxide (R02173, EC 1.4.3.4). Catalysed by monoamine oxidase: shps.
- Androstenedione <=> 5alpha-Androstane-3,17-dione. 5alpha-Androstane-3,17-dione + NADP+ <=> Androstenedione + NADPH + H+ (R10242, EC 1.3.1.22). Catalysed by 3-oxo-5-alpha-steroid 4-dehydrogenase 3 / polyprenol reductase: 122405902.
- Androsterone <=> Androsterone glucuronide. Androsterone + UDP-glucuronate <=> Androsterone glucuronide + UDP (R02478, EC 2.4.1.17). Catalysed by glucuronosyltransferase: 122406101, 122406911, 122406912, 122414943.
- Estrone <=> Estradiol-17beta. Estradiol-17beta + NAD+ <=> Estrone + NADH + H+ (R02352, EC 1.1.1.62). Catalysed by 17beta-estradiol 17-dehydrogenase / very-long-chain 3-oxoacyl-CoA reductase: spidey (122412168); 17beta-estradiol 17-dehydrogenase / 3alpha(17beta)-hydroxysteroid dehydrogenase (NAD+) / 3-oxoacyl-[acyl-carrier protein] reductase alpha subunit: 122411713.
- Testosterone <=> Androstenediol. Testosterone + H+ + NADH <=> Androstenediol + NAD+ (R02499, EC 1.1.1.145, 5.3.3.1). Catalysed by 3beta-hydroxy-Delta5-steroid dehydrogenase / steroid Delta-isomerase: 122411680.
- Estriol <=> 16alpha-Hydroxyestrone. Estriol + NAD+ <=> 16alpha-Hydroxyestrone + NADH + H+ (R04681, EC 1.1.1.62). Catalysed by 17beta-estradiol 17-dehydrogenase / very-long-chain 3-oxoacyl-CoA reductase: spidey; 17beta-estradiol 17-dehydrogenase / 3alpha(17beta)-hydroxysteroid dehydrogenase (NAD+) / 3-oxoacyl-[acyl-carrier protein] reductase alpha subunit: 122411713.
- Estriol <=> 16alpha-Hydroxyestrone. Estriol + NADP+ <=> 16alpha-Hydroxyestrone + NADPH + H+ (R04682, EC 1.1.1.62). Catalysed by 17beta-estradiol 17-dehydrogenase / very-long-chain 3-oxoacyl-CoA reductase: spidey; 17beta-estradiol 17-dehydrogenase / 3alpha(17beta)-hydroxysteroid dehydrogenase (NAD+) / 3-oxoacyl-[acyl-carrier protein] reductase alpha subunit: 122411713.
- Estrone <=> Estradiol-17beta. Estradiol-17beta + NADP+ <=> Estrone + NADPH + H+ (R02353, EC 1.1.1.62). Catalysed by 17beta-estradiol 17-dehydrogenase / very-long-chain 3-oxoacyl-CoA reductase: spidey; 17beta-estradiol 17-dehydrogenase / 3alpha(17beta)-hydroxysteroid dehydrogenase (NAD+) / 3-oxoacyl-[acyl-carrier protein] reductase alpha subunit: 122411713.
- Thymidine <=> dTMP. ATP + Thymidine <=> ADP + dTMP (R01567, EC 2.7.1.145). Catalysed by deoxynucleoside kinase: dnk.
- Thymidine <=> dTMP. dTMP + H2O <=> Thymidine + Orthophosphate (R01569, EC 3.1.3.5, 3.1.3.89). Catalysed by 5'-nucleotidase: Nt5b; 5'-deoxynucleotidase: 122412121; 5'-nucleotidase: 122413969, 122417751.
- Biotin <=> Biotinyl-5'-AMP. ATP + Biotin <=> Diphosphate + Biotinyl-5'-AMP (R01074, EC 6.3.4.10, 6.3.4.11, 6.3.4.15, 6.3.4.9). Catalysed by biotin---protein ligase: Hcs (122413677).
- Biotinyl-5'-AMP <=> Holo-[carboxylase]. Biotinyl-5'-AMP + Apo-[carboxylase] <=> AMP + Holo-[carboxylase] (R05145, EC 6.3.4.10, 6.3.4.11, 6.3.4.15, 6.3.4.9). Catalysed by biotin---protein ligase: Hcs.
- HCO3- <=> CO2. HCO3- + H+ <=> CO2 + H2O (R10092, EC 4.2.1.1). Catalysed by carbonic anhydrase: 122408574, CAH1 (122412035), 122415353, 122418101, 122419028, 122419264; carbonic anhydrase: CAHbeta (122408096); carbonic anhydrase 2: 122408548; carbonic anhydrase 4: 122418966, 122419105.
- Starch <=> Dextrin. Starch <=> Dextrin + Maltose (R02112, EC 3.2.1.1). Catalysed by alpha-amylase: 122408402.
- Maltodextrin <=> Maltose. Maltodextrin + H2O <=> Maltose (R11262, EC 3.2.1.1). Catalysed by alpha-amylase: 122408402.
- Maltose <=> D-Glucose. Maltose + H2O <=> 2 D-Glucose (R00028, EC 3.2.1.20). Catalysed by alpha-glucosidase: Hbg2, 122407124, 122407129, 122408385, Hbg3; lysosomal alpha-glucosidase: 122411992, 122416012.
- S-Adenosyl-L-homocysteine <=> S-Adenosyl-L-methionine. S-Adenosyl-L-methionine + Glycine <=> S-Adenosyl-L-homocysteine + Sarcosine (R00367, EC 2.1.1.20). Catalysed by glycine N-methyltransferase: Gnmt (122415567).
- 6-Pyruvoyltetrahydropterin <=> 6-Lactoyl-5,6,7,8-tetrahydropterin. 6-Lactoyl-5,6,7,8-tetrahydropterin + NADP+ <=> 6-Pyruvoyltetrahydropterin + NADPH + H+ (R04285, EC 1.1.1.21). Catalysed by aldehyde reductase: 122419043, 122419045.
- 6-Lactoyl-5,6,7,8-tetrahydropterin <=> Tetrahydrobiopterin. Tetrahydrobiopterin + NADP+ <=> 6-Lactoyl-5,6,7,8-tetrahydropterin + NADPH + H+ (R01813, EC 1.1.1.153). Catalysed by sepiapterin reductase: Sptr.
- Tetrahydrobiopterin <=> Dihydrobiopterin. Dihydrobiopterin + NADH + H+ <=> Tetrahydrobiopterin + NAD+ (R01793, EC 1.5.1.34). Catalysed by dihydropteridine reductase: Dhpr (122408702).
- 7,8-Dihydrobiopterin <=> Sepiapterin. 7,8-Dihydrobiopterin + NADP+ <=> Sepiapterin + NADPH + H+ (R02975, EC 1.1.1.153). Catalysed by sepiapterin reductase: Sptr.
- Tetrahydrobiopterin <=> Dihydrobiopterin. Dihydrobiopterin + NADPH + H+ <=> Tetrahydrobiopterin + NADP+ (R01794, EC 1.5.1.34). Catalysed by dihydropteridine reductase: Dhpr.
- Tetrahydrobiopterin <=> 4a-Hydroxytetrahydrobiopterin. L-Phenylalanine + Tetrahydrobiopterin + Oxygen <=> L-Tyrosine + 4a-Hydroxytetrahydrobiopterin (R07211, EC 1.14.16.1). Catalysed by phenylalanine-4-hydroxylase: Hn.
- 4a-Hydroxytetrahydrobiopterin <=> Dihydrobiopterin. 4a-Hydroxytetrahydrobiopterin <=> Dihydrobiopterin + H2O (R04734, EC 4.2.1.96). Catalysed by 4a-hydroxytetrahydrobiopterin dehydratase: Pcd (122411428).
- Tetrahydrobiopterin <=> 4a-Hydroxytetrahydrobiopterin. L-Tyrosine + Tetrahydrobiopterin + Oxygen <=> 3,4-Dihydroxy-L-phenylalanine + 4a-Hydroxytetrahydrobiopterin (R07212, EC 1.14.16.2). Catalysed by tyrosine 3-monooxygenase: ple.
- Tetrahydrobiopterin <=> 4a-Hydroxytetrahydrobiopterin. L-Tryptophan + Tetrahydrobiopterin + Oxygen <=> 5-Hydroxy-L-tryptophan + 4a-Hydroxytetrahydrobiopterin (R07213, EC 1.14.16.4). Catalysed by tryptophan 5-monooxygenase: Trhn.
